One subsystem of 521097.5 (emmamglass/ProbioticsAndWomensHealth), a genome-scale metabolic model of Capnocytophaga ochracea DSM 7271: 3 reactions and 5 genes.
The model file names no subsystems; reactions are grouped by the subsystem or pathway that their identifiers have in BiGG, VMH, KEGG or MetaCyc, so a group may be only a fragment of its pathway.
Gene identifiers with a prefix, such as fad:CDH04_06500, appear to be sequence matches in KEGG and can belong to other species.

- 4-Carboxymuconolactone + H+ => CO2 + 3-oxoadipate-enol-lactone in the cytosol. 4-Carboxymuconolactone carboxy-lyase (EC 4.1.1.44), encoded by fad:CDH04_06500 or mtt:Ftrac_3172 or col:AM608_10115.
- 3-oxoadipate-enol-lactone + H2O <=> 3-Oxoadipate + H+ in the cytosol. 4-Carboxymethylbut-3-en-4-olide enol-lactonohydrolase (EC 3.1.1.24), encoded by ntd:EGO55_05280.
- 4-Carboxy-4-hydroxy-2-oxoadipate <=> 4-Oxalomesaconate + H2O in the cytosol. 2-Hydroxy-4-oxobutane-1,2,4-tricarboxylate 2,3-hydro-lyase (EC 4.2.1.83), encoded by mse:Msed_1056.

Subsystem: Benzoate degradation